One subsystem of AGORA2 Lactobacillus paracasei LC2W, a genome-scale metabolic model of Lactobacillus paracasei LC2W, version 2.01: 3 reactions and 6 genes.
Reactions are grouped by the subsystem they have in other AGORA2 strains.

1. Trimetaphosphate hydrolase
   H2O + Trimetaphosphate ⇌ H+ + triphosphate(5-)  (cytoplasm)
   Genes: WP_003567256.1

2. triphosphoribosyl-dephospho-CoA synthase
   ATP + Dephospho-CoA + H+ ⇌ Adenine + 2-(5-triphosphoribosyl)-3-dephospho-CoA  (cytoplasm)
   Genes: WP_003588094.1 or WP_003564957.1 or LC2W_RS06490 or LC2W_RS07925

3. Peptide-methionine thioredoxin-disulfide S-oxidoreductase
   H2O + Peptide-L-methionine + Oxidized thioredoxin ⇌ Peptide-L-methionine (R)-S-oxide + Reduced thioredoxin  (cytoplasm)
   Genes: LC2W_RS08225

Genes: WP_003567256.1, WP_003588094.1, WP_003564957.1, LC2W_RS06490, LC2W_RS07925, LC2W_RS08225

Subsystem: Others